Pathway: Metabolic pathways - Terricaulis silvestris (part 6 of 8)
KEGG pathway tsv01100
Organism: Terricaulis silvestris (Prokaryotes > Bacteria > Alphaproteobacteria > Terricaulis)
Projected from a reference pathway through KEGG orthologs, so not all of it need apply to this organism.

Further reactions:
- Ubiquinone + NADH + H+ => Ubiquinol + NAD+. Ubiquinone + NADH + H+ + 4 H+ <=> Ubiquinol + NAD+ + 4 H+ (R11945, EC 7.1.1.2). Catalysed by NADH-quinone oxidoreductase subunit A: ndhC (DSM104635_02091); NADH-quinone oxidoreductase subunit B: nuoB (DSM104635_02090); NADH-quinone oxidoreductase subunit C: nuoC1 (DSM104635_02089); NADH-quinone oxidoreductase subunit D: nuoD (DSM104635_02086); NADH-quinone oxidoreductase subunit E: nqo2 (DSM104635_02082); NADH-quinone oxidoreductase subunit F: nqo1 (DSM104635_02080); NADH-quinone oxidoreductase subunit G: nqo3 (DSM104635_02078); NADH-quinone oxidoreductase subunit H: nuoH (DSM104635_02077); NADH-quinone oxidoreductase subunit I: nuoI (DSM104635_02075); NADH-quinone oxidoreductase subunit J: nuoJ (DSM104635_02074); NADH-quinone oxidoreductase subunit K: nuoK (DSM104635_02073); NADH-quinone oxidoreductase subunit L: DSM104635_02072; NADH-quinone oxidoreductase subunit M: nuoM (DSM104635_02071); NADH-quinone oxidoreductase subunit N: nuoN_1 (DSM104635_02070).
- D-Ribose 5-phosphate <=> 5-Phospho-alpha-D-ribose 1-diphosphate. ATP + D-Ribose 5-phosphate <=> AMP + 5-Phospho-alpha-D-ribose 1-diphosphate (R01049, EC 2.7.6.1). Catalysed by ribose-phosphate pyrophosphokinase: prs (DSM104635_00988).
- 2-Oxoadipate <=> Glutaryl-CoA. 2-Oxoadipate + CoA + NAD+ <=> Glutaryl-CoA + CO2 + NADH + H+ (R01933, EC 1.2.1.-). Catalysed by dihydrolipoyl dehydrogenase: lpd, lpd3; 2-oxoglutarate dehydrogenase E2 component (dihydrolipoamide succinyltransferase): sucB_1, sucB_2.
- Malonyl-[acyl-carrier protein] + Hexadecanoyl-[acp] <=> 3-Oxostearoyl-[acp]. Hexadecanoyl-[acp] + Malonyl-[acyl-carrier protein] <=> 3-Oxostearoyl-[acp] + Acyl-carrier protein + CO2 (R07762, EC 2.3.1.179, 2.3.1.41). Catalysed by 3-oxoacyl-[acyl-carrier-protein] synthase I: fabB; 3-oxoacyl-[acyl-carrier-protein] synthase II: fabF.
- 3-Oxostearoyl-[acp] <=> (3R)-3-Hydroxyoctadecanoyl-[acyl-carrier protein]. 3-Oxostearoyl-[acp] + NADPH + H+ <=> (3R)-3-Hydroxyoctadecanoyl-[acyl-carrier protein] + NADP+ (R07763, EC 1.1.1.100). Catalysed by 3-oxoacyl-[acyl-carrier protein] reductase: fabG_5, fabG_7.
- (3R)-3-Hydroxyoctadecanoyl-[acyl-carrier protein] <=> (2E)-Octadecenoyl-[acp]. (3R)-3-Hydroxyoctadecanoyl-[acyl-carrier protein] <=> (2E)-Octadecenoyl-[acp] + H2O (R07764, EC 2.3.1.-, 4.2.1.-). Catalysed by 3-hydroxyacyl-[acyl-carrier-protein] dehydratase: fabZ.
- (2E)-Octadecenoyl-[acp] <=> Octadecanoyl-[acyl-carrier protein]. (2E)-Octadecenoyl-[acp] + NADH + H+ <=> Octadecanoyl-[acyl-carrier protein] + NAD+ (R07765, EC 1.3.1.9). Catalysed by enoyl-[acyl-carrier protein] reductase I: fabI.
- Retinol <=> Retinal. Retinol + NAD+ <=> Retinal + NADH + H+ (R02124, EC 1.1.1.1). Catalysed by S-(hydroxymethyl)glutathione dehydrogenase / alcohol dehydrogenase: flhA_2 (DSM104635_00509), flhA_3 (DSM104635_03612); alcohol dehydrogenase, propanol-preferring: DSM104635_01453.
- CoA <=> Acyl-carrier protein. CoA + Apo-[acyl-carrier protein] <=> Adenosine 3',5'-bisphosphate + Acyl-carrier protein (R01625, EC 2.7.8.7). Catalysed by holo-[acyl-carrier protein] synthase: acpS (DSM104635_02167).
- Pantetheine 4'-phosphate <=> Dephospho-CoA. Dephospho-CoA + H2O <=> Pantetheine 4'-phosphate + AMP (R03036, EC 3.6.1.9). Catalysed by nucleoside triphosphate diphosphatase: mazG (DSM104635_01980).
- Acetoacetyl-CoA <=> Acetoacetate. Succinyl-CoA + Acetoacetate <=> Succinate + Acetoacetyl-CoA (R00410, EC 2.8.3.5). Catalysed by 3-oxoacid CoA-transferase subunit A: scoA (DSM104635_01969); 3-oxoacid CoA-transferase subunit B: scoB (DSM104635_01971).
- Acetoacetyl-CoA <=> (S)-3-Hydroxybutanoyl-CoA. (S)-3-Hydroxybutanoyl-CoA + NADP+ <=> Acetoacetyl-CoA + NADPH + H+ (R01976, EC 1.1.1.157). Catalysed by 3-hydroxybutyryl-CoA dehydrogenase: mmgB.
- (S)-3-Hydroxybutanoyl-CoA <=> (R)-3-Hydroxybutanoyl-CoA (R03276, EC 5.1.2.3). Catalysed by 3-hydroxyacyl-CoA dehydrogenase / enoyl-CoA hydratase / 3-hydroxybutyryl-CoA epimerase: fadJ_1.
- (R)-3-Hydroxybutanoyl-CoA <=> Poly-beta-hydroxybutyrate. n (R)-3-Hydroxybutanoyl-CoA <=> Poly-beta-hydroxybutyrate + n CoA (R04254, EC 2.3.1.304). Catalysed by poly[(R)-3-hydroxyalkanoate] polymerase subunit PhaC: phbC (DSM104635_02114).
- Poly-beta-hydroxybutyrate <=> (R)-3-((R)-3-Hydroxybutanoyloxy)butanoate. Poly-beta-hydroxybutyrate + H2O <=> Poly[(R)-3-hydroxybutanoate]x + (R)-3-((R)-3-Hydroxybutanoyloxy)butanoate (R05118, EC 3.1.1.75). Catalysed by poly(3-hydroxybutyrate) depolymerase: DSM104635_02238.
- 3-Oxopropanoate <=> beta-Alanine. L-Alanine + 3-Oxopropanoate <=> Pyruvate + beta-Alanine (R00907, EC 2.6.1.18). Catalysed by beta-alanine--pyruvate transaminase: DSM104635_03678.
- Propanoyl-CoA <=> 2-Methylacetoacetyl-CoA. Propanoyl-CoA + Acetyl-CoA <=> CoA + 2-Methylacetoacetyl-CoA (R00927, EC 2.3.1.16). Catalysed by acetyl-CoA acyltransferase: fadA_3, fadA_5, fadA_4.
- Propanoyl-CoA <=> Enzyme N6-(S-propyldihydrolipoyl)lysine. Propanoyl-CoA + Enzyme N6-(dihydrolipoyl)lysine <=> CoA + Enzyme N6-(S-propyldihydrolipoyl)lysine (R10998, EC 2.3.1.168). Catalysed by 2-oxoisovalerate dehydrogenase E2 component (dihydrolipoyl transacylase): bkdB.
- 2,5-Dichloro-4-oxohex-2-enedioate <=> 2,5-Dichloro-carboxymethylenebut-2-en-4-olide. 2,5-Dichloro-carboxymethylenebut-2-en-4-olide + H2O <=> 2,5-Dichloro-4-oxohex-2-enedioate (R06835, EC 3.1.1.45). Catalysed by carboxymethylenebutenolidase: clcD_1 (DSM104635_00974), clcD_2 (DSM104635_03859), clcD_3 (DSM104635_03891).
- L-Glutamate <=> L-Glutamine. L-Glutamine + H2O <=> L-Glutamate + Ammonia (R00256, EC 3.5.1.2, 6.3.5.5). Catalysed by carbamoyl-phosphate synthase large subunit: carB; carbamoyl-phosphate synthase small subunit: carA; phosphoribosylformylglycinamidine synthase subunit PurQ / glutaminase: purQ.
- L-Glutamate <=> D-Glutamate (R00260, EC 5.1.1.3). Catalysed by glutamate racemase: murI (DSM104635_03585).
- 2-Oxoglutarate <=> L-Glutamate. 2 L-Glutamate + NADP+ <=> L-Glutamine + 2-Oxoglutarate + NADPH + H+ (R00114, EC 1.4.1.13). Catalysed by glutamate synthase (NADPH) large chain: gltB; glutamate synthase (NADPH) small chain: gltD_2.
- L-Glutamate <=> (S)-1-Pyrroline-5-carboxylate. (S)-1-Pyrroline-5-carboxylate + NAD+ + 2 H2O <=> L-Glutamate + NADH + H+ (R00707, EC 1.2.1.88). Catalysed by RHH-type transcriptional regulator, proline utilization regulon repressor / proline dehydrogenase / delta 1-pyrroline-5-carboxylate dehydrogenase: putA.
- 2-Oxoglutarate <=> L-Glutamate. L-Glutamate + NAD+ + H2O <=> 2-Oxoglutarate + Ammonia + NADH + H+ (R00243, EC 1.4.1.2). Catalysed by glutamate dehydrogenase: gdhB (DSM104635_03597).
- Glycine + 2-Oxoglutarate <=> Glyoxylate + L-Glutamate. Glycine + H2O + Oxygen <=> Glyoxylate + Ammonia + Hydrogen peroxide (R00366, EC 1.4.3.3). Catalysed by D-amino-acid oxidase: DSM104635_01202.
- (4R)-4-Hydroxy-2-oxoglutarate <=> L-erythro-4-Hydroxyglutamate. L-erythro-4-Hydroxyglutamate + 2-Oxoglutarate <=> (4R)-4-Hydroxy-2-oxoglutarate + L-Glutamate (R05052, EC 2.6.1.1). Catalysed by aspartate aminotransferase: DSM104635_03165.
- L-erythro-4-Hydroxyglutamate <=> L-1-Pyrroline-3-hydroxy-5-carboxylate. L-1-Pyrroline-3-hydroxy-5-carboxylate + NAD+ + 2 H2O <=> L-erythro-4-Hydroxyglutamate + NADH + H+ (R04444, EC 1.2.1.88). Catalysed by RHH-type transcriptional regulator, proline utilization regulon repressor / proline dehydrogenase / delta 1-pyrroline-5-carboxylate dehydrogenase: putA.
- L-erythro-4-Hydroxyglutamate <=> L-1-Pyrroline-3-hydroxy-5-carboxylate. L-1-Pyrroline-3-hydroxy-5-carboxylate + NADP+ + 2 H2O <=> L-erythro-4-Hydroxyglutamate + NADPH + H+ (R04445, EC 1.2.1.88). Catalysed by RHH-type transcriptional regulator, proline utilization regulon repressor / proline dehydrogenase / delta 1-pyrroline-5-carboxylate dehydrogenase: putA.
- L-erythro-4-Hydroxyglutamate <=> L-4-Hydroxyglutamate semialdehyde. L-erythro-4-Hydroxyglutamate + NADH + H+ <=> L-4-Hydroxyglutamate semialdehyde + NAD+ + H2O (R05051, EC 1.2.1.88). Catalysed by RHH-type transcriptional regulator, proline utilization regulon repressor / proline dehydrogenase / delta 1-pyrroline-5-carboxylate dehydrogenase: putA.
- (4R)-4-Hydroxy-2-oxoglutarate <=> L-erythro-4-Hydroxyglutamate. D-Aspartate + (4R)-4-Hydroxy-2-oxoglutarate <=> Oxaloacetate + L-erythro-4-Hydroxyglutamate (R05053, EC 2.6.1.21). Catalysed by D-alanine transaminase: dat (DSM104635_01987).
- Pyridoxine <=> Pyridoxine phosphate. ATP + Pyridoxine <=> ADP + Pyridoxine phosphate (R01909, EC 2.7.1.35). Catalysed by pyridoxine kinase: pdxY (DSM104635_00249).
- Glycine <=> L-Threonine. L-Threonine <=> Glycine + Acetaldehyde (R00751, EC 4.1.2.48). Catalysed by threonine aldolase: ltaE (DSM104635_02941).
- L-Threonine <=> L-2-Amino-3-oxobutanoic acid. L-Threonine + NAD+ <=> L-2-Amino-3-oxobutanoic acid + NADH + H+ (R01465, EC 1.1.1.103). Catalysed by threonine 3-dehydrogenase: tdh (DSM104635_00488).
- L-Aspartate <=> D-Aspartate (R00491, EC 5.1.1.13). Catalysed by aspartate racemase: DSM104635_01218.
- Pyruvate <=> (S)-Lactate. (S)-Lactate + 2 Ferricytochrome c <=> Pyruvate + 2 Ferrocytochrome c + 2 H+ (R00196, EC 1.1.2.3). Catalysed by L-lactate dehydrogenase (cytochrome): lldD (DSM104635_01754).
- (S)-Lactate <=> Acetate. (S)-Lactate + Oxygen <=> Acetate + CO2 + H2O (R00319, EC 1.13.12.4). Catalysed by lactate 2-monooxygenase: DSM104635_01034.
- Acetate <=> Acetyl adenylate. ATP + Acetate <=> Diphosphate + Acetyl adenylate (R00316, EC 6.2.1.1). Catalysed by acetyl-CoA synthetase: acsA.
- Acetyl adenylate <=> Acetyl-CoA. Acetyl adenylate + CoA <=> AMP + Acetyl-CoA (R00236, EC 6.2.1.1). Catalysed by acetyl-CoA synthetase: acsA.
- Acetaldehyde <=> Acetate. Acetaldehyde + NAD+ + H2O <=> Acetate + NADH + H+ (R00710, EC 1.2.1.3). Catalysed by aldehyde dehydrogenase (NAD+): geoB, ald_2.
- alpha-D-Ribose 1,2-cyclic phosphate 5-phosphate <=> D-Ribose 1,5-bisphosphate. alpha-D-Ribose 1,2-cyclic phosphate 5-phosphate + H2O <=> D-Ribose 1,5-bisphosphate (R10205, EC 3.1.4.55). Catalysed by phosphoribosyl 1,2-cyclic phosphate phosphodiesterase: DSM104635_01978.
- Pyruvate <=> (R)-Lactate. (R)-Lactate + 2 Ferricytochrome c <=> Pyruvate + 2 Ferrocytochrome c + 2 H+ (R00197, EC 1.1.2.4). Catalysed by D-lactate dehydrogenase (cytochrome): DSM104635_01759.
- Pyruvate <=> L-Cysteine. L-Cysteine + H2O <=> Hydrogen sulfide + Pyruvate + Ammonia (R00782, EC 4.4.1.1). Catalysed by cystathionine gamma-lyase: metC.
- L-Cystine <=> Thiocysteine. L-Cystine + H2O <=> Pyruvate + Ammonia + Thiocysteine (R02408, EC 4.4.1.1). Catalysed by cystathionine gamma-lyase: metC.
- L-Cysteate <=> 3-Sulfopyruvate. L-Cysteate + 2-Oxoglutarate <=> 3-Sulfopyruvate + L-Glutamate (R02433, EC 2.6.1.1). Catalysed by aspartate aminotransferase: DSM104635_03165.
- Pyruvate <=> D-Alanine. D-Alanine + 2-Oxoglutarate <=> Pyruvate + D-Glutamate (R01148, EC 2.6.1.21). Catalysed by D-alanine transaminase: dat.
- D-Alanine <=> D-Alanyl-D-alanine. ATP + 2 D-Alanine <=> ADP + Orthophosphate + D-Alanyl-D-alanine (R01150, EC 6.3.2.4). Catalysed by D-alanine-D-alanine ligase: vanB (DSM104635_02018), ddlB (DSM104635_02811).
- Pyruvate <=> D-Alanine. D-Amino acid + Pyruvate <=> 2-Oxo acid + D-Alanine (R01344, EC 2.6.1.21). Catalysed by D-alanine transaminase: dat.
- Pyruvate <=> Mercaptopyruvate. Mercaptopyruvate + Thioredoxin <=> Hydrogen sulfide + Pyruvate + Thioredoxin disulfide (R03105, EC 2.8.1.2). Catalysed by thiosulfate/3-mercaptopyruvate sulfurtransferase: sseA (DSM104635_01961).
- 3-Sulfinylpyruvate <=> 3-Sulfino-L-alanine. 3-Sulfino-L-alanine + 2-Oxoglutarate <=> 3-Sulfinylpyruvate + L-Glutamate (R02619, EC 2.6.1.1). Catalysed by aspartate aminotransferase: DSM104635_03165.
- L-Cysteine + [Enzyme]-cysteine <=> [Enzyme]-S-sulfanylcysteine. [Enzyme]-cysteine + L-Cysteine <=> [Enzyme]-S-sulfanylcysteine + L-Alanine (R07460, EC 2.8.1.7). Catalysed by cysteine desulfurase: nifS (DSM104635_01928).
- Mercaptopyruvate <=> L-Cysteine. L-Cysteine + 2-Oxoglutarate <=> Mercaptopyruvate + Glutamate (R00896, EC 2.6.1.1). Catalysed by aspartate aminotransferase: DSM104635_03165.
- Phosphoenolpyruvate <=> Pyruvate. Nucleoside triphosphate + Pyruvate <=> NDP + Phosphoenolpyruvate (R02320, EC 2.7.1.40). Catalysed by pyruvate kinase: ttuE.
- Oxaloacetate <=> L-Aspartate. L-Aspartate + H2O + Oxygen <=> Oxaloacetate + Ammonia + Hydrogen peroxide (R00357, EC 1.4.3.16). Catalysed by L-aspartate oxidase: nadB.
- Glycine + Glyoxylate <=> D-erythro-3-Hydroxyaspartate. D-erythro-3-Hydroxyaspartate <=> Glycine + Glyoxylate (R09718, EC 4.1.3.41). Catalysed by 3-hydroxy-D-aspartate aldolase: dhaa (DSM104635_01638).
- Glyoxylate <=> Glycolate. Glycolate + NAD+ <=> Glyoxylate + NADH + H+ (R00717, EC 1.1.1.26, 1.1.1.29). Catalysed by glyoxylate reductase: DSM104635_03978; glycerate dehydrogenase: hprA_3.
- 2-Oxoglutarate <=> Succinyl-CoA. 2-Oxoglutarate + CoA + NAD+ <=> Succinyl-CoA + CO2 + NADH + H+ (R08549, EC 1.2.1.105). Catalysed by 2-oxoglutarate dehydrogenase E1 component: sucA; dihydrolipoyl dehydrogenase: lpd, lpd3; 2-oxoglutarate dehydrogenase E2 component (dihydrolipoamide succinyltransferase): sucB_1, sucB_2.
- D-Glutamate <=> D-Glutamine. D-Glutamine + H2O <=> D-Glutamate + Ammonia (R01579, EC 3.5.1.2). Catalysed by phosphoribosylformylglycinamidine synthase subunit PurQ / glutaminase: purQ.
- Succinate semialdehyde <=> 2,4-Dihydroxyhept-2-enedioate. Succinate semialdehyde + Pyruvate <=> 2,4-Dihydroxyhept-2-enedioate (R01647, EC 4.1.2.52). Catalysed by 4-hydroxy-2-oxoheptanedioate aldolase: hpcH (DSM104635_01767).
- 4-Hydroxybutanoic acid <=> Succinate semialdehyde. 4-Hydroxybutanoic acid + NAD+ <=> Succinate semialdehyde + NADH + H+ (R01644, EC 1.1.1.61). Catalysed by 4-hydroxybutyrate dehydrogenase: gbsB (DSM104635_00837).
- 2-Methylpropanoyl-CoA <=> 2-Methylprop-2-enoyl-CoA. 2-Methylpropanoyl-CoA + Acceptor <=> 2-Methylprop-2-enoyl-CoA + Reduced acceptor (R02661, EC 1.3.8.1, 1.3.8.7). Catalysed by butyryl-CoA dehydrogenase: mmgC_1; acyl-CoA dehydrogenase: DSM104635_00475, bbsG_1, acdA_6, DSM104635_01813, bbsG_2, acd_2.
- 2-Methylprop-2-enoyl-CoA <=> (S)-3-Hydroxyisobutyryl-CoA. 2-Methylprop-2-enoyl-CoA + H2O <=> (S)-3-Hydroxyisobutyryl-CoA (R04224, EC 4.2.1.17). Catalysed by 3-hydroxyacyl-CoA dehydrogenase / enoyl-CoA hydratase / 3-hydroxybutyryl-CoA epimerase: fadJ_1.
- (S)-3-Hydroxyisobutyrate <=> (S)-Methylmalonate semialdehyde. (S)-3-Hydroxyisobutyrate + NAD+ <=> (S)-Methylmalonate semialdehyde + NADH + H+ (R05066, EC 1.1.1.31). Catalysed by 3-hydroxyisobutyrate dehydrogenase: mmsB (DSM104635_00681).
- (S)-Methylmalonate semialdehyde <=> Propanoyl-CoA. (S)-Methylmalonate semialdehyde + CoA + NAD+ <=> Propanoyl-CoA + CO2 + NADH + H+ (R00935, EC 1.2.1.27). Catalysed by malonate-semialdehyde dehydrogenase (acetylating) / methylmalonate-semialdehyde dehydrogenase: mmsA.
- (S)-Methylmalonate semialdehyde <=> Methylmalonate. (S)-Methylmalonate semialdehyde + NAD+ + H2O <=> Methylmalonate + NADH + H+ (R03869, EC 1.2.1.3). Catalysed by aldehyde dehydrogenase (NAD+): geoB, ald_2.
- (S)-Methylmalonate semialdehyde <=> L-3-Aminoisobutanoate. L-Alanine + (S)-Methylmalonate semialdehyde <=> Pyruvate + L-3-Aminoisobutanoate (R04187, EC 2.6.1.18). Catalysed by beta-alanine--pyruvate transaminase: DSM104635_03678.
- 2-Methylpropanoyl-CoA <=> [Dihydrolipoyllysine-residue (2-methylpropanoyl)transferase] S-(2-methylpropanoyl)dihydrolipoyllysine. 2-Methylpropanoyl-CoA + Enzyme N6-(dihydrolipoyl)lysine <=> CoA + [Dihydrolipoyllysine-residue (2-methylpropanoyl)transferase] S-(2-methylpropanoyl)dihydrolipoyllysine (R02662, EC 2.3.1.168). Catalysed by 2-oxoisovalerate dehydrogenase E2 component (dihydrolipoyl transacylase): bkdB.
- Phenylpyruvate <=> 2-Hydroxyphenylacetate. Phenylpyruvate + Oxygen <=> 2-Hydroxyphenylacetate + CO2 (R01372, EC 1.13.11.27). Catalysed by 4-hydroxyphenylpyruvate dioxygenase: hpd.
- D-Phenylalanine <=> Phenylpyruvate. D-Phenylalanine + 2-Oxoglutarate <=> Phenylpyruvate + D-Glutamate (R01582, EC 2.6.1.21). Catalysed by D-alanine transaminase: dat.
- 2-Phenylacetamide <=> Phenylacetic acid. 2-Phenylacetamide + H2O <=> Phenylacetic acid + Ammonia (R02540, EC 3.5.1.4). Catalysed by amidase: nylA_1 (DSM104635_01180), gatA_2 (DSM104635_02568), nylA_2 (DSM104635_02579).
- 3-Fumarylpyruvate <=> Fumarate + Pyruvate. 3-Fumarylpyruvate + H2O <=> Fumarate + Pyruvate (R01085, EC 3.7.1.20). Catalysed by fumarylpyruvate hydrolase: nagK (DSM104635_00263).
- L-Phenylalanine <=> 2-Phenylacetamide. L-Phenylalanine + Oxygen <=> 2-Phenylacetamide + CO2 (R00698, EC 1.11.1.21). Catalysed by catalase-peroxidase: katG (DSM104635_03333).
- L-Phenylalanine <=> Phenethylamine. L-Phenylalanine <=> Phenethylamine + CO2 (R00699, EC 4.1.1.28). Catalysed by aromatic-L-amino-acid/L-tryptophan decarboxylase: ddc_1.
- Mandelonitrile <=> Prunasin. Prunasin + H2O <=> Mandelonitrile + D-Glucose (R02558, EC 3.2.1.21). Catalysed by beta-glucosidase: bglA_1 (DSM104635_01562), bglA_2 (DSM104635_01615).
- Prunasin <=> Amygdalin. Prunasin + D-Glucose <=> Amygdalin + H2O (R02985, EC 3.2.1.21). Catalysed by beta-glucosidase: bglA_1, bglA_2.
- Isoquercitrin <=> Rutin. Rutin + H2O <=> Isoquercitrin + beta-L-Rhamnose (R13063, EC 3.2.1.40). Catalysed by alpha-L-rhamnosidase: DSM104635_01750.
- Quercetin <=> Isoquercitrin. Isoquercitrin + H2O <=> Quercetin + beta-D-Glucose (R13065, EC 3.2.1.21). Catalysed by beta-glucosidase: bglA_1, bglA_2.
- Ferulate <=> Feruloyl-CoA. Ferulate + CoA + ATP <=> Feruloyl-CoA + Products of ATP breakdown (R05744, EC 6.2.1.34). Catalysed by trans-feruloyl-CoA synthase: fadD (DSM104635_03082), DSM104635_03618.
- 4-Coumaryl alcohol <=> p-Hydroxyphenyl lignin (R04007, EC 1.11.1.21). Catalysed by catalase-peroxidase: katG.
- Coniferyl alcohol <=> Guaiacyl lignin (R02596, EC 1.11.1.21). Catalysed by catalase-peroxidase: katG.
- Sinapyl alcohol <=> Syringyl lignin (R03919, EC 1.11.1.21). Catalysed by catalase-peroxidase: katG.
- Itaconate <=> Itaconyl-CoA. ATP + Itaconate + CoA <=> ADP + Orthophosphate + Itaconyl-CoA (R02404, EC 6.2.1.5). Catalysed by succinyl-CoA synthetase alpha subunit: sucD_1, sucD_2; succinyl-CoA synthetase beta subunit: sucC_1, sucC_2.
- 2-Deoxy-5-keto-D-gluconic acid 6-phosphate <=> 2-Deoxy-5-keto-D-gluconic acid. 2-Deoxy-5-keto-D-gluconic acid + ATP <=> 2-Deoxy-5-keto-D-gluconic acid 6-phosphate + ADP (R05661, EC 2.7.1.92). Catalysed by 5-dehydro-2-deoxygluconokinase: iolC_1 (DSM104635_00351).
- GTP <=> GMP. GTP + H2O <=> GMP + Diphosphate (R00426, EC 3.6.1.9). Catalysed by nucleoside triphosphate diphosphatase: mazG.
- GTP <=> Guanosine 3'-diphosphate 5'-triphosphate. ATP + GTP <=> AMP + Guanosine 3'-diphosphate 5'-triphosphate (R00429, EC 2.7.6.5). Catalysed by GTP diphosphokinase / guanosine-3',5'-bis(diphosphate) 3'-diphosphatase: rsh (DSM104635_02171).
- Guanosine 3'-diphosphate 5'-triphosphate <=> Guanosine 3',5'-bis(diphosphate). Guanosine 3'-diphosphate 5'-triphosphate + H2O <=> Guanosine 3',5'-bis(diphosphate) + Orthophosphate (R03409, EC 3.6.1.11, 3.6.1.40). Catalysed by exopolyphosphatase / guanosine-5'-triphosphate,3'-diphosphate pyrophosphatase: ppx_1 (DSM104635_02289), ppx_2 (DSM104635_02376).
- Guanosine 3',5'-bis(diphosphate) <=> GDP. Guanosine 3',5'-bis(diphosphate) + H2O <=> GDP + Diphosphate (R00336, EC 3.1.7.2). Catalysed by GTP diphosphokinase / guanosine-3',5'-bis(diphosphate) 3'-diphosphatase: rsh.
- GDP <=> GTP. GTP + Pyruvate <=> GDP + Phosphoenolpyruvate (R00430, EC 2.7.1.40). Catalysed by pyruvate kinase: ttuE.
- GTP <=> 3',5'-Cyclic GMP. GTP <=> 3',5'-Cyclic GMP + Diphosphate (R00434, EC 4.6.1.1). Catalysed by adenylate cyclase: yrrB_1 (DSM104635_00165), cyaA (DSM104635_01443), DSM104635_02287, cyaB (DSM104635_02673).
- Guanine <=> GMP. GMP + Diphosphate <=> Guanine + 5-Phospho-alpha-D-ribose 1-diphosphate (R01229, EC 2.4.2.8). Catalysed by hypoxanthine phosphoribosyltransferase: hpt (DSM104635_02902).
- Xanthine <=> Xanthosine 5'-phosphate. Xanthosine 5'-phosphate + Diphosphate <=> Xanthine + 5-Phospho-alpha-D-ribose 1-diphosphate (R02142, EC 2.4.2.8). Catalysed by hypoxanthine phosphoribosyltransferase: hpt.
- Xanthosine 5'-phosphate <=> Xanthosine. Xanthosine 5'-phosphate + H2O <=> Xanthosine + Orthophosphate (R02719, EC 3.1.3.5). Catalysed by 5'/3'-nucleotidase: surE.
- dGTP <=> dGMP. dGTP + H2O <=> dGMP + Diphosphate (R01855, EC 3.6.1.-). Catalysed by XTP/dITP diphosphohydrolase: DSM104635_03849.
- dGTP <=> Deoxyguanosine. dGTP + H2O <=> Deoxyguanosine + Triphosphate (R01856, EC 3.1.5.1). Catalysed by dGTPase: dgt (DSM104635_01663).
- Deoxyguanosine <=> dGMP. dGMP + H2O <=> Deoxyguanosine + Orthophosphate (R01968, EC 3.1.3.5, 3.1.3.89). Catalysed by 5'/3'-nucleotidase: surE; 5'-nucleotidase: DSM104635_02598.
- Dihydrofolate <=> Folate. Dihydrofolate + NAD+ <=> Folate + NADH + H+ (R02235, EC 1.5.1.3). Catalysed by dihydrofolate reductase: folA_2.
- Folate <=> Tetrahydrofolate. Tetrahydrofolate + 2 NAD+ <=> Folate + 2 NADH + 2 H+ (R00937, EC 1.5.1.3). Catalysed by dihydrofolate reductase: folA_2.
- Tetrahydrofolate <=> 10-Formyltetrahydrofolate. 10-Formyltetrahydrofolate + H2O <=> Formate + Tetrahydrofolate (R00944, EC 3.5.1.10). Catalysed by formyltetrahydrofolate deformylase: purU (DSM104635_02476).
- Folinic acid <=> 5,10-Methenyltetrahydrofolate. ATP + Folinic acid + H+ <=> ADP + Orthophosphate + 5,10-Methenyltetrahydrofolate (R02301, EC 6.3.3.2). Catalysed by 5-formyltetrahydrofolate cyclo-ligase: DSM104635_00737.
- Tetrahydrofolate <=> 10-Formyltetrahydrofolate. L-Methionyl-tRNA + 10-Formyltetrahydrofolate <=> Tetrahydrofolate + N-Formylmethionyl-tRNA (R03940, EC 2.1.2.9). Catalysed by methionyl-tRNA formyltransferase: fmt (DSM104635_01246).
- Tetrahydrofolate <=> 5,10-Methenyltetrahydrofolate. 5'-Phosphoribosylglycinamide + 5,10-Methenyltetrahydrofolate + H2O <=> 5'-Phosphoribosyl-N-formylglycinamide + Tetrahydrofolate (R04326, EC 2.1.2.2). Catalysed by phosphoribosylglycinamide formyltransferase 1: purN.
- Folate <=> Tetrahydrofolate. Tetrahydrofolate + 2 NADP+ <=> Folate + 2 NADPH + 2 H+ (R00940, EC 1.5.1.3). Catalysed by dihydrofolate reductase: folA_2.
- Dihydrofolate <=> Folate. Dihydrofolate + NADP+ <=> Folate + NADPH + H+ (R02236, EC 1.5.1.3). Catalysed by dihydrofolate reductase: folA_2.
- Thiosulfate <=> Sulfite. Thiosulfate + Cyanide ion <=> Sulfite + Thiocyanate (R01931, EC 2.8.1.1). Catalysed by thiosulfate/3-mercaptopyruvate sulfurtransferase: sseA.
- Adenylyl sulfate <=> P1,P4-Bis(5'-adenosyl)tetraphosphate. Adenylyl sulfate + ATP <=> Sulfate + P1,P4-Bis(5'-adenosyl)tetraphosphate (R01618, EC 2.7.7.53). Catalysed by ATP adenylyltransferase: DSM104635_03922.
- AMP <=> Adenine. AMP + H2O <=> Adenine + D-Ribose 5-phosphate (R00182, EC 3.2.2.4). Catalysed by AMP nucleosidase: amn (DSM104635_02859).
- Adenosine <=> Adenine. Adenosine + Orthophosphate <=> Adenine + alpha-D-Ribose 1-phosphate (R01561, EC 2.4.2.1). Catalysed by purine-nucleoside/S-methyl-5'-thioadenosine phosphorylase / adenosine deaminase: yfiH.
- P1,P4-Bis(5'-adenosyl)tetraphosphate <=> ADP. ADP + ATP <=> Orthophosphate + P1,P4-Bis(5'-adenosyl)tetraphosphate (R00126, EC 2.7.7.53). Catalysed by ATP adenylyltransferase: DSM104635_03922.
- ATP <=> AMP. ATP + H2O <=> AMP + Diphosphate (R00087, EC 3.6.1.9). Catalysed by nucleoside triphosphate diphosphatase: mazG.
- ATP <=> 3',5'-Cyclic AMP. ATP <=> 3',5'-Cyclic AMP + Diphosphate (R00089, EC 4.6.1.1). Catalysed by adenylate cyclase: yrrB_1, cyaA, DSM104635_02287, cyaB.
- 3',5'-Cyclic AMP <=> AMP. 3',5'-Cyclic AMP + H2O <=> AMP (R00191, EC 3.1.4.53). Catalysed by 3',5'-cyclic-AMP phosphodiesterase: cpdA (DSM104635_03615).
- dATP <=> dADP. dATP + Pyruvate <=> dADP + Phosphoenolpyruvate (R01138, EC 2.7.1.40). Catalysed by pyruvate kinase: ttuE.
- dADP <=> dAMP. ATP + dAMP <=> ADP + dADP (R01547, EC 2.7.4.3). Catalysed by adenylate kinase: adk.
- dAMP <=> Deoxyadenosine. dAMP + H2O <=> Deoxyadenosine + Orthophosphate (R02088, EC 3.1.3.5, 3.1.3.89). Catalysed by 5'/3'-nucleotidase: surE; 5'-nucleotidase: DSM104635_02598.
- Methanesulfonic acid <=> Sulfite. Methanesulfonic acid + Reduced FMN + Oxygen <=> FMN + Sulfite + H2O + Formaldehyde (R10206, EC 1.14.14.34, 1.14.14.5). Catalysed by FMN reductase: azo1_1 (DSM104635_00491), azo1_2 (DSM104635_00608).
- L-Methionine <=> L-Methionine S-oxide. L-Methionine + Thioredoxin disulfide + H2O <=> L-Methionine S-oxide + Thioredoxin (R02025, EC 1.8.4.14). Catalysed by L-methionine (R)-S-oxide reductase: msrC (DSM104635_03116).
- Cob(I)yrinate a,c diamide <=> Adenosyl cobyrinate a,c diamide. Cob(I)yrinate a,c diamide + ATP <=> Adenosyl cobyrinate a,c diamide + Triphosphate (R05220, EC 2.5.1.17). Catalysed by cob(I)alamin adenosyltransferase: DSM104635_01194.
- IMP <=> Hypoxanthine. IMP + Diphosphate <=> Hypoxanthine + 5-Phospho-alpha-D-ribose 1-diphosphate (R01132, EC 2.4.2.8). Catalysed by hypoxanthine phosphoribosyltransferase: hpt.
- Dimethylallyl diphosphate <=> tRNA containing 6-isopentenyladenosine. Dimethylallyl diphosphate + tRNA adenine <=> Diphosphate + tRNA containing 6-isopentenyladenosine (R01122, EC 2.5.1.75). Catalysed by tRNA dimethylallyltransferase: miaA (DSM104635_02746).
- 3-Methyl-2-oxobutanoic acid <=> L-Valine. L-Valine + H2O + NAD+ <=> 3-Methyl-2-oxobutanoic acid + Ammonia + NADH + H+ (R01434, EC 1.4.1.9). Catalysed by leucine dehydrogenase: ldh (DSM104635_01267).
- 3-Methyl-2-oxobutanoic acid <=> [Dihydrolipoyllysine-residue (2-methylpropanoyl)transferase] S-(2-methylpropanoyl)dihydrolipoyllysine. 3-Methyl-2-oxobutanoic acid + Enzyme N6-(lipoyl)lysine <=> [Dihydrolipoyllysine-residue (2-methylpropanoyl)transferase] S-(2-methylpropanoyl)dihydrolipoyllysine + CO2 (R01701, EC 1.2.4.4). Catalysed by 2-oxoisovalerate dehydrogenase E1 component subunit alpha: bkdA1; 2-oxoisovalerate dehydrogenase E1 component subunit beta: bkdA2; 2-oxoisovalerate dehydrogenase E1 component: DSM104635_00663.
- 2-Oxobutanoate <=> 2-(alpha-Hydroxypropyl)thiamine diphosphate. 2-Oxobutanoate + Thiamin diphosphate <=> 2-(alpha-Hydroxypropyl)thiamine diphosphate + CO2 (R10996, EC 1.2.4.4). Catalysed by 2-oxoisovalerate dehydrogenase E1 component subunit alpha: bkdA1; 2-oxoisovalerate dehydrogenase E1 component subunit beta: bkdA2; 2-oxoisovalerate dehydrogenase E1 component: DSM104635_00663.
- 2-(alpha-Hydroxypropyl)thiamine diphosphate <=> Enzyme N6-(S-propyldihydrolipoyl)lysine. 2-(alpha-Hydroxypropyl)thiamine diphosphate + Enzyme N6-(lipoyl)lysine <=> Enzyme N6-(S-propyldihydrolipoyl)lysine + Thiamin diphosphate (R10997, EC 1.2.4.4). Catalysed by 2-oxoisovalerate dehydrogenase E1 component subunit alpha: bkdA1; 2-oxoisovalerate dehydrogenase E1 component subunit beta: bkdA2; 2-oxoisovalerate dehydrogenase E1 component: DSM104635_00663.
- (S)-3-Methyl-2-oxopentanoic acid <=> L-Isoleucine. L-Isoleucine + NAD+ + H2O <=> (S)-3-Methyl-2-oxopentanoic acid + Ammonia + NADH + H+ (R02196, EC 1.4.1.9). Catalysed by leucine dehydrogenase: ldh.
- (S)-3-Methyl-2-oxopentanoic acid <=> [Dihydrolipoyllysine-residue (2-methylpropanoyl)transferase] S-(2-methylbutanoyl)dihydrolipoyllysine. (S)-3-Methyl-2-oxopentanoic acid + Enzyme N6-(lipoyl)lysine <=> [Dihydrolipoyllysine-residue (2-methylpropanoyl)transferase] S-(2-methylbutanoyl)dihydrolipoyllysine + CO2 (R04225, EC 1.2.4.4). Catalysed by 2-oxoisovalerate dehydrogenase E1 component subunit alpha: bkdA1; 2-oxoisovalerate dehydrogenase E1 component subunit beta: bkdA2; 2-oxoisovalerate dehydrogenase E1 component: DSM104635_00663.
- (S)-2-Methylbutanoyl-CoA <=> [Dihydrolipoyllysine-residue (2-methylpropanoyl)transferase] S-(2-methylbutanoyl)dihydrolipoyllysine. (S)-2-Methylbutanoyl-CoA + Enzyme N6-(dihydrolipoyl)lysine <=> CoA + [Dihydrolipoyllysine-residue (2-methylpropanoyl)transferase] S-(2-methylbutanoyl)dihydrolipoyllysine (R03174, EC 2.3.1.168). Catalysed by 2-oxoisovalerate dehydrogenase E2 component (dihydrolipoyl transacylase): bkdB.
- D-Fructose <=> D-Fructose 6-phosphate. ATP + D-Fructose <=> ADP + D-Fructose 6-phosphate (R00760, EC 2.7.1.4). Catalysed by fructokinase: mak (DSM104635_01551).
- D-Fructose 1-phosphate <=> Glycerone phosphate. D-Fructose 1-phosphate <=> Glycerone phosphate + D-Glyceraldehyde (R02568, EC 4.1.2.13). Catalysed by fructose-bisphosphate aldolase, class I: DSM104635_00727.
- D-Mannose <=> D-Mannose 6-phosphate. Protein N(pi)-phospho-L-histidine + D-Mannose <=> Protein histidine + D-Mannose 6-phosphate (R02630, EC 2.7.1.191). Catalysed by mannose PTS system EIIA component: manX (DSM104635_03530).
- CTP <=> CMP. CTP + H2O <=> CMP + Diphosphate (R00515, EC 3.6.1.9, 3.6.1.-). Catalysed by nucleoside triphosphate diphosphatase: mazG; nucleoside triphosphate pyrophosphatase: yhdE (DSM104635_01651), yceF (DSM104635_03881).
- CMP <=> Cytidine. CMP + H2O <=> Cytidine + Orthophosphate (R00511, EC 3.1.3.5). Catalysed by 5'/3'-nucleotidase: surE.
- CMP <=> Cytidine. ATP + Cytidine <=> ADP + CMP (R00513, EC 2.7.1.48). Catalysed by uridine kinase: udk (DSM104635_01286).
